L-leucine degradation V (oxidative Stickland reaction) in an organism or community that the file does not name
Subsystem of filtered-Reactions.tbl (DriesClose/Validation-PaRMMoSaHN), a genome-scale metabolic model of an organism or community that the file does not name. It holds 3 reactions and 1 gene.

1. L-Leucine:2-oxoglutarate aminotransferase, EC 2.6.1.42
   2-Oxoglutarate + L-Leucine ⇌ L-Glutamate + 4MOP  (cytosol)
   Genes: HFBJIN_05660

2. L-Valine:2-oxoglutarate aminotransferase, EC 2.6.1.42
   2-Oxoglutarate + L-Valine ⇌ L-Glutamate + 3-Methyl-2-oxobutanoate  (cytosol)
   Genes: HFBJIN_05660

3. L-Isoleucine:2-oxoglutarate aminotransferase, EC 2.6.1.42
   2-Oxoglutarate + L-Isoleucine ⇌ L-Glutamate + 3MOP  (cytosol)
   Genes: HFBJIN_05660